One subsystem of B_wexlerae (DriesClose/Validation-PaRMMoSaHN), a genome-scale metabolic model of an organism or community that the file does not name: 6 reactions and 3 genes.

- Fumarate + Menaquinol 8 => Succinate + Menaquinone 8 in the cytosol. fumarate reductase (EC 1.3.5.1), encoded by (KMAKEL_05360 or KMAKEL_16890) and KMAKEL_10790.
- Succinate + Ubiquinone-8 => Fumarate + Ubiquinol-8 in the cytosol. fumarate reductase complex (i.e. FRD, involved in anaerobic respiration, repressed in aerobic respiration) (EC 1.3.5.1), encoded by KMAKEL_05360 or KMAKEL_16890.
- Fumarate + 2-Demethylmenaquinol 8 => Succinate + 2-Demethylmenaquinone 8 in the cytosol. fumarate reductase (EC 1.3.5.1), encoded by (KMAKEL_05360 or KMAKEL_16890) and KMAKEL_10790.
- Succinate + Ubiquinone-6 => Fumarate + Ubiquinol-6 in the cytosol. Succinic dehydrogenase (EC 1.3.5.1), encoded by KMAKEL_05360 or KMAKEL_16890.
- Fumarate [cytosol] + mql7 [extracellular space] <=> Succinate [cytosol] + Menaquinone 7 [extracellular space]. succinate dehydrogenase (menaquinol 7:0 proton) (EC 1.3.5.1), encoded by (KMAKEL_05360 or KMAKEL_16890) and KMAKEL_10790.
- Fumarate [cytosol] + methymenaquinol 7 [extracellular space] => Succinate [cytosol] + methylmenaquinone 7 [extracellular space]. succinate dehydrogenase (methylmenaquinol 7: 0proton) (EC 1.3.5.1), encoded by (KMAKEL_05360 or KMAKEL_16890) and KMAKEL_10790.

Subsystem: hydrogen to fumarate electron transfer